One subsystem of Path2Models BMID000000141240, a genome-scale metabolic model of Moorella thermoacetica (strain ATCC 39073): 11 reactions and 18 genes.
The model assigns no subsystems; reactions are grouped by the KEGG pathway of their KEGG reaction, so a group may be only a fragment of its pathway. Arrows are two-way because the pipeline did not curate directions.

1. L-cysteine:[ThiI] sulfurtransferase, EC 2.8.1.7
   L-cysteine zwitterion + [Enzyme]-cysteine ⇌ L-alanine zwitterion + [Enzyme]-S-sulfanylcysteine  (intracellular)
   Genes: Moth_0199 or Moth_1652
   KEGG R07460

2. R07461
   [Enzyme]-S-sulfanylcysteine + C15813 ⇌ C15814  (intracellular)
   Genes: Moth_0198
   KEGG R07461

3. ATP:4-methyl-5-(2-hydroxyethyl)-thiazole 2-phosphotransferase, EC 2.7.1.50
   H(+) + ADP + 4-methyl-5-(2-phosphonatooxyethyl)thiazole(2-) ⇌ ATP + 5-(2-hydroxyethyl)-4-methylthiazole  (intracellular)
   Genes: Moth_2017 or MetaCyc_GH0A_2093_MONOMER
   KEGG R04448

4. ATP:4-amino-2-methyl-5-phosphomethylpyrimidine phosphotransferase, EC 2.7.4.7
   2-Methyl-4-amino-5-hydroxymethylpyrimidine diphosphate + ADP ⇌ ATP + 4-amino-2-methyl-5-phosphonatomethylpyrimidine(2-)  (intracellular)
   Genes: Moth_0867 or MetaCyc_GH0A_903_MONOMER
   KEGG R04509

5. ATP:4-amino-5-hydroxymethyl-2-methylpyrimidine 5-phosphotransferase, EC 2.7.1.49
   H(+) + ADP + 4-amino-2-methyl-5-phosphonatomethylpyrimidine(2-) ⇌ ATP + 4-amino-5-hydroxymethyl-2-methylpyrimidine  (intracellular)
   Genes: Moth_0867 or MetaCyc_GH0A_903_MONOMER
   KEGG R03471

6. R03472
   4-amino-5-hydroxymethyl-2-methylpyrimidine ⇌ 5-amino-1-(5-phosphonato-D-ribosyl)imidazol-3-ium  (intracellular)
   Genes: Moth_1401 or Moth_1722 or Moth_1723
   KEGG R03472

7. 2-methyl-4-amino-5-hydroxymethylpyrimidine-diphosphate:4-methyl-5-(2-phosphoethyl)-thiazole 2-methyl-4-aminopyridine-5-methenyltransferase, EC 2.5.1.3
   H(+) + 2-Methyl-4-amino-5-hydroxymethylpyrimidine diphosphate + 4-methyl-5-(2-phosphonatooxyethyl)thiazole(2-) ⇌ diphosphate(3-) + thiamine(1+) monophosphate(2-)  (intracellular)
   Genes: Moth_0547 or Moth_2162 or MetaCyc_GH0A_579_MONOMER or MetaCyc_GH0A_2241_MONOMER
   KEGG R03223

8. ATP:thiamin-phosphate phosphotransferase, EC 2.7.4.16
   ATP + thiamine(1+) monophosphate(2-) ⇌ ADP + Thiamine diphosphate  (intracellular)
   Genes: Moth_1157 or MetaCyc_GH0A_1201_MONOMER
   KEGG R00617

9. Thiamin diphosphate phosphohydrolase, EC 3.6.1.15
   H2O + Thiamine diphosphate ⇌ H(+) + thiamine(1+) monophosphate(2-) + phosphate  (intracellular)
   Genes: Moth_1157
   KEGG R00615

10. 1-Deoxy-D-xylulose-5-phosphate pyruvate-lyase (carboxylating), EC 2.2.1.7
   H(+) + pyruvate + D-glyceraldehyde 3-phosphate ⇌ CO(2) + 1-deoxy-D-xylulose 5-phosphate(2-)  (intracellular)
   Genes: Moth_1511 or MetaCyc_GH0A_1569_MONOMER
   KEGG R05636

11. 2-(2-carboxy-4-methylthiazol-5-yl)ethyl phosphate isomerase, EC 5.3.99.10
   2-(2-carboxy-4-methylthiazol-5-yl)ethyl phosphate ⇌ (R,Z)- 2-(2-carboxy-4-methylthiazol-5(2H)-ylidene)ethyl phosphate  (intracellular)
   Genes: MetaCyc_GH0A_579_MONOMER
   KEGG R09977

Subsystem: Thiamine metabolism